Pentose and glucuronate interconversions - Agaricus bisporus var. bisporus H97
KEGG pathway abv00040
Organism: Agaricus bisporus var. bisporus H97 (Eukaryotes > Fungi > Basidiomycetes > Agaricomycetes)
The steps and any description are KEGG's general ones. This genome's genes are matched to them by orthology.
Class: Metabolism > Carbohydrate metabolism

Pectin degradation (module M00081, complete in this genome)
(1) Pectin => Pectate. Pectin + n H2O <=> n Methanol + Pectate (R02362, EC 3.1.1.11). Catalysed by pectinesterase: AGABI2DRAFT_179502 (AGABI2DRAFT179502).
(2) Pectate => Digalacturonate. Pectate + H2O <=> Digalacturonate + Pectate (R02360, EC 3.2.1.15). Catalysed by polygalacturonase: AGABI2DRAFT_121792 (AGABI2DRAFT121792), AGABI2DRAFT_229720 (AGABI2DRAFT229720).
(3) Digalacturonate => D-Galacturonate. Digalacturonate + H2O <=> 2 D-Galacturonate (R07413, EC 3.2.1.67). Catalysed by galacturan 1,4-alpha-galacturonidase: AGABI2DRAFT_194940 (AGABI2DRAFT194940), AGABI2DRAFT_194942 (AGABI2DRAFT194942), AGABI2DRAFT_118209 (AGABI2DRAFT118209).

Galacturonate degradation, fungi, galacturonate => glycerol (module M00630, partly present)
(1) D-Galacturonate => L-Galactonate. L-Galactonate + NADP+ <=> D-Galacturonate + NADPH + H+ (R07676, EC 1.1.1.-). Catalysed by D-galacturonate reductase: AGABI2DRAFT_197644 (AGABI2DRAFT197644). Alternatively: L-Galactonate + NAD+ <=> D-Galacturonate + NADH + H+ (R10565, EC 1.1.1.-). Catalysed by D-galacturonate reductase: AGABI2DRAFT_197644.
(2) L-Galactonate => 2-Dehydro-3-deoxy-L-galactonate. Reaction R10532. No gene is listed for this step.
(3) 2-Dehydro-3-deoxy-L-galactonate => L-Glyceraldehyde. Reaction R10550. No gene is listed for this step.
(4) L-Glyceraldehyde => Glycerol. L-Glyceraldehyde + NADPH + H+ <=> Glycerol + NADP+ (R10563, EC 1.1.1.372). Catalysed by L-glyceraldehyde reductase: AGABI2DRAFT_192853 (AGABI2DRAFT192853), AGABI2DRAFT_151116 (AGABI2DRAFT151116).

Further reactions
* UDP-glucose <=> UDP-glucuronate. UDP-glucose + H2O + 2 NAD+ <=> UDP-glucuronate + 2 NADH + 2 H+ (R00286, EC 1.1.1.22). Catalysed by UDPglucose 6-dehydrogenase: AGABI2DRAFT_194839 (AGABI2DRAFT194839).
* Xylitol <=> D-Xylulose. Xylitol + NAD+ <=> D-Xylulose + NADH + H+ (R01896, EC 1.1.1.14, 1.1.1.9). Catalysed by L-iditol 2-dehydrogenase: AGABI2DRAFT_194241 (AGABI2DRAFT194241); D-xylulose reductase: AGABI2DRAFT_192003 (AGABI2DRAFT192003).
* D-Xylulose <=> D-Xylulose 5-phosphate. ATP + D-Xylulose <=> ADP + D-Xylulose 5-phosphate (R01639, EC 2.7.1.17). Catalysed by xylulokinase: AGABI2DRAFT_185916 (AGABI2DRAFT185916), AGABI2DRAFT_188394 (AGABI2DRAFT188394).
* D-Glucose 1-phosphate => UDP-glucose. UTP + D-Glucose 1-phosphate <=> Diphosphate + UDP-glucose (R00289, EC 2.7.7.9). Catalysed by UTP--glucose-1-phosphate uridylyltransferase: AGABI2DRAFT_136252 (AGABI2DRAFT136252).
* Pectate => D-Galacturonate. Pectate + H2O <=> D-Galacturonate + Pectate (R01982, EC 3.2.1.15, 3.2.1.67). Catalysed by polygalacturonase: AGABI2DRAFT_121792, AGABI2DRAFT_229720; galacturan 1,4-alpha-galacturonidase: AGABI2DRAFT_194940, AGABI2DRAFT_194942, AGABI2DRAFT_118209.
* Pectate => 4-(4-Deoxy-alpha-D-gluc-4-enuronosyl)-D-galacturonate. Pectate <=> 4-(4-Deoxy-alpha-D-gluc-4-enuronosyl)-D-galacturonate + Pectate (R02361, EC 4.2.2.2). Catalysed by pectate lyase: AGABI2DRAFT_139877 (AGABI2DRAFT139877); pectate lyase: AGABI2DRAFT_195581 (AGABI2DRAFT195581).
* 2-Dehydro-3-deoxy-D-gluconate <=> (4S)-4,6-Dihydroxy-2,5-dioxohexanoate. 2-Dehydro-3-deoxy-D-gluconate + NAD+ <=> (4S)-4,6-Dihydroxy-2,5-dioxohexanoate + NADH + H+ (R01542, EC 1.1.1.127). Catalysed by 2-dehydro-3-deoxy-D-gluconate 5-dehydrogenase: AGABI2DRAFT_194242 (AGABI2DRAFT194242).
* D-Ribulose 5-phosphate <=> D-Xylulose 5-phosphate (R01529, EC 5.1.3.1). Catalysed by ribulose-phosphate 3-epimerase: AGABI2DRAFT_189948 (AGABI2DRAFT189948).
* D-Ribulose <=> D-Ribulose 5-phosphate. ATP + D-Ribulose <=> ADP + D-Ribulose 5-phosphate (R01526, EC 2.7.1.47). Catalysed by D-ribulokinase: AGABI2DRAFT_202125 (AGABI2DRAFT202125).
* L-Arabitol <=> L-Xylulose. L-Arabitol + NAD+ <=> L-Xylulose + NADH + H+ (R01903, EC 1.1.1.12). Catalysed by L-arabinitol 4-dehydrogenase: AGABI2DRAFT_193249 (AGABI2DRAFT193249).
* D-Arabitol <=> D-Xylulose. D-Arabitol + NADP+ <=> D-Xylulose + NADPH + H+ (R07143, EC 1.1.1.287). Catalysed by D-arabinitol dehydrogenase (NADP+): AGABI2DRAFT_145143 (AGABI2DRAFT145143), AGABI2DRAFT_194619 (AGABI2DRAFT194619).
* D-Arabitol <=> D-Ribulose. D-Arabitol + NADP+ <=> D-Ribulose + NADPH + H+ (R07144, EC 1.1.1.287). Catalysed by D-arabinitol dehydrogenase (NADP+): AGABI2DRAFT_145143, AGABI2DRAFT_194619.

Modules complete in this genome
* Pectin degradation (M00081)
